One subsystem of eciCHO3595_unblocked (LewisLabUCSD/iCHO3K), a genome-scale metabolic model of an organism or community that the file does not name: 12 reactions.
The model file names no subsystems; reactions are grouped by the subsystem or pathway that their identifiers have in BiGG, VMH, KEGG or MetaCyc, so a group may be only a fragment of its pathway.

- glycocholate + beta-glucans -> beta glucan-glycocholate complex in the extracellular space. binding of betaglucans with glycocholate in the intestinal lumen, reducing serum cholsterol levels., no gene assigned.
- taurocholic acid c26h45no7s + beta-glucans -> beta glucan-taurocholic acid complex in the extracellular space. binding of betaglucans with taurocholate in the intestinal lumen, reducing serum cholsterol levels., no gene assigned.
- taurodeoxycholate + beta-glucans -> beta glucan-taurodeoxycholic acid complex in the extracellular space. binding of betaglucans with taurodeoxycholate in the intestinal lumen, reducing serum cholsterol levels., no gene assigned.
- deoxycholate + gums -> guar gum-deoxyxholic acid complex in the extracellular space. binding of guar gums with deoxyxholic acid in the intestinal lumen, reducing serum cholsterol levels., no gene assigned.
- glycocholate + gums -> guar gum-glycocholate complex in the extracellular space. Binding of guar gums with glycocholate in the intestinal lumen, reducing serum cholsterol levels., no gene assigned.
- taurocholic acid c26h45no7s + gums -> guar gum-taurocholic acid complex in the extracellular space. Binding of guar gums with taurocholate in the intestinal lumen, reducing serum cholsterol levels., no gene assigned.
- H+ + deoxycholate + pectins -> pectin-deoxycholic acid complex in the extracellular space. binding of pectins with deoxycholic acid in the intestinal lumen, reducing serum cholsterol levels., no gene assigned.
- H+ + glycocholate + pectins -> pectin-glycocholate complex in the extracellular space. binding of pectins with glycocholate in the intestinal lumen, reducing serum cholsterol levels., no gene assigned.
- H+ + taurocholic acid c26h45no7s + pectins -> pectin-taurocholic acid complex in the extracellular space. Binding of pectins with taurocholate in the intestinal lumen, reducing serum cholsterol levels., no gene assigned.
- glycocholate + psyllium -> psillium-glycocholic acid complex in the extracellular space. binding of psyllium with glycocholate in the intestinal lumen, reducing serum cholsterol levels., no gene assigned.
- taurocholic acid c26h45no7s + psyllium -> psyllium-taurocholic acid complex in the extracellular space. binding of psyllium with taurocholate in the intestinal lumen, reducing serum cholsterol levels., no gene assigned.
- taurodeoxycholate + psyllium -> psyllium-taurodeoxycholic acid complex in the extracellular space. binding of psyllium with taurodeoxycholate in the intestinal lumen, reducing serum cholsterol levels., no gene assigned.

Subsystem: Dietary fiber binding